model_with_databases_subs (diCenzo-Lab/011_2023_Soybean_FBA): Pyrimidine metabolism rn01100 Metabolic pathways rn01232 Nucleotide metabolism rn01240 Biosynthesis of cofactors MODULE M00052 Pyrimidine ribonucleotide biosynthesis, UMP => UDP/UTP,CDP/CTP
Organism: an organism or community that the file does not name
11 reactions and 20 genes.

reaction | equation | compartment | EC | gene rule | PMID
Leave R CDPKIN-RXN c | Leave_ATP + Leave_CDP <=> Leave_ADP + Leave_CTP | cytosol | - | Leave_GN7V-52215 or Leave_GN7V-45814 or Leave_GN7V-63860 or Leave_GN7V-56959 | -
Leave R CDPKIN-RXN p | Leave_ATP + Leave_CDP <=> Leave_ADP + Leave_CTP | compartment p | - | Leave_GN7V-52215 or Leave_GN7V-45814 or Leave_GN7V-63860 or Leave_GN7V-56959 | -
Leave R UDPKIN-RXN c | Leave_ATP + Leave_UDP => Leave_ADP + Leave_UTP | cytosol | - | Leave_GN7V-52215 or Leave_GN7V-45814 or Leave_GN7V-63860 or Leave_GN7V-56959 | -
Leave R RXN-14325 c | Leave_AMMONIUM + Leave_ATP + Leave_UTP => Leave_ADP + Leave_CTP + 2 Leave_PROTON + Leave_Pi | cytosol | - | - | -
Leave R UDPKIN-RXN p | Leave_ATP + Leave_UDP => Leave_ADP + Leave_UTP | compartment p | - | Leave_GN7V-52215 or Leave_GN7V-45814 or Leave_GN7V-63860 or Leave_GN7V-56959 | -
Root R CDPKIN-RXN c | Root_ATP + Root_CDP <=> Root_ADP + Root_CTP | cytosol | - | Root_GN7V-52215 or Root_GN7V-45814 or Root_GN7V-63860 or Root_GN7V-56959 | -
Root R CDPKIN-RXN p | Root_ATP + Root_CDP <=> Root_ADP + Root_CTP | compartment p | - | Root_GN7V-52215 or Root_GN7V-45814 or Root_GN7V-63860 or Root_GN7V-56959 | -
Root R RXN-12002 c | Root_ATP + Root_UMP => Root_ADP + Root_UDP | cytosol | - | Root_GN7V-57478 or Root_GN7V-53822 or Root_GN7V-64854 or Root_GN7V-65695 or Root_GN7V-40717 or Root_GN7V-45173 or Root_GN7V-46606 or Root_GN7V-51778 or Root_GN7V-54241 or Root_GN7V-54701 or Root_GN7V-57850 or Root_GN7V-61518 | -
Root R UDPKIN-RXN c | Root_ATP + Root_UDP => Root_ADP + Root_UTP | cytosol | - | Root_GN7V-52215 or Root_GN7V-45814 or Root_GN7V-63860 or Root_GN7V-56959 | -
Root R RXN-14325 c | Root_AMMONIUM + Root_ATP + Root_UTP => Root_ADP + Root_CTP + 2 Root_PROTON + Root_Pi | cytosol | - | - | -
Root R UDPKIN-RXN p | Root_ATP + Root_UDP => Root_ADP + Root_UTP | compartment p | - | Root_GN7V-52215 or Root_GN7V-45814 or Root_GN7V-63860 or Root_GN7V-56959 | -

Genes: Leave_GN7V-52215, Leave_GN7V-45814, Leave_GN7V-63860, Leave_GN7V-56959, Root_GN7V-52215, Root_GN7V-45814, Root_GN7V-63860, Root_GN7V-56959, Root_GN7V-57478, Root_GN7V-53822, Root_GN7V-64854, Root_GN7V-65695, Root_GN7V-40717, Root_GN7V-45173, Root_GN7V-46606, Root_GN7V-51778, Root_GN7V-54241, Root_GN7V-54701, Root_GN7V-57850, Root_GN7V-61518